One subsystem of KBase model GCF_000014425.1, a genome-scale metabolic model of Lactobacillus gasseri ATCC 33323 = JCM 1131: 6 reactions and 1 gene.
The model file names no subsystems; reactions are grouped by the subsystem or pathway that their identifiers have in BiGG, VMH, KEGG or MetaCyc, so a group may be only a fragment of its pathway.

reaction | equation | compartment | EC | gene rule | PMID
Hexanoyl-CoA:acetyl-CoA C-acyltransferase | Acetyl-CoA + Hexanoyl-CoA <-> CoA + 3-Oxooctanoyl-CoA | cytosol | 2.3.1.16 | LGAS_RS06750 | -
Octanoyl-CoA:acetyl-CoA C-acyltransferase | Acetyl-CoA + Octanoyl-CoA <-> CoA + 3-Oxodecanoyl-CoA | cytosol | 2.3.1.16 | LGAS_RS06750 | -
myristoyl-CoA:acetylCoA C-myristoyltransferase | Acetyl-CoA + Myristoyl-CoA <-> CoA + 3-Oxopalmitoyl-CoA | cytosol | 2.3.1.155, 2.3.1.16 | LGAS_RS06750 | -
Decanoyl-CoA:acetyl-CoA C-acyltransferase | Acetyl-CoA + Decanoyl-CoA <-> CoA + 3-Oxododecanoyl-CoA | cytosol | 2.3.1.16 | LGAS_RS06750 | -
butanoyl-CoA:acetyl-CoA C-butanoyltransferase | Acetyl-CoA + Butyryl-CoA <-> CoA + 3-Oxohexanoyl-CoA | cytosol | 2.3.1.16, 2.3.1.9 | LGAS_RS06750 or LGAS_RS06750 | -
Lauroyl-CoA:acetyl-CoA C-acyltransferase | Acetyl-CoA + Lauroyl-CoA <-> CoA + 3-Oxotetradecanoyl-CoA | cytosol | 2.3.1.16 | LGAS_RS06750 | -

Subsystem: Fatty acid elongation